Transport, extracellular in an organism or community that the file does not name
Subsystem of SRR9220356.asm1 (Gibbons-Lab/2021_microbiome_course_data), a genome-scale metabolic model of an organism or community that the file does not name. It holds 67 reactions and 78 genes.
The model file names no subsystems; reactions are grouped by the subsystem or pathway that their identifiers have in BiGG, VMH, KEGG or MetaCyc, so a group may be only a fragment of its pathway.

1. 4 aminobutyrate reversible transport in via proton symport (ABUTt2r)
   4-Aminobutanoate [extracellular space] + H+ [extracellular space] => 4-Aminobutanoate [cytosol] + H+ [cytosol]
   Genes: k141_64_311

2. Acetaldehyde reversible transport (ACALDt)
   Acetaldehyde [extracellular space] <=> Acetaldehyde [cytosol]
   Genes: none (spontaneous)

3. N-acetyl-D-mannosamine transport via PTS (ACMANApts)
   N-Acetyl-D-mannosamine [extracellular space] + Phosphoenolpyruvate [cytosol] => N-Acetyl-D-mannosamine 6-phosphate [cytosol] + Pyruvate [cytosol]
   Genes: k141_62_33 or k141_87_47

4. Acetate transporter (ACtr)
   Acetate [extracellular space] => Acetate [cytosol]
   Genes: k141_111_91

5. 2 oxoglutarate reversible transport via symport (AKGt2r)
   2-Oxoglutarate [extracellular space] + H+ [extracellular space] => 2-Oxoglutarate [cytosol] + H+ [cytosol]
   Genes: k141_100_75 or k141_87_194 or k141_98_233

6. L alanine reversible transport via proton symport (ALAt2r)
   L-Alanine [extracellular space] + H+ [extracellular space] => L-Alanine [cytosol] + H+ [cytosol]
   Genes: k141_111_88 or k141_68_76 or k141_89_39

7. Alanine-Sodium symporter (ALAt4)
   L-Alanine [extracellular space] + Sodium [extracellular space] => L-Alanine [cytosol] + Sodium [cytosol]
   Genes: k141_111_88 or k141_115_15 or k141_89_39

8. L arganine reversible transport via proton symport (ARGt2r)
   L-Arginine [extracellular space] + H+ [extracellular space] => L-Arginine [cytosol] + H+ [cytosol]
   Genes: k141_115_15 or k141_68_76 or k141_95_66

9. ARGtiDF (ARGt5r)
   L-Arginine [extracellular space] <=> L-Arginine [cytosol]
   Genes: k141_115_15

10. Benzoate transport (diffusion) (BZt)
   Benzoate [extracellular space] <=> Benzoate [cytosol]
   Genes: none (spontaneous)

11. Choline transport via proton symport (CHLt2)
   Choline [extracellular space] + H+ [extracellular space] => Choline [cytosol] + H+ [cytosol]
   Genes: k141_111_122 or k141_115_170 or k141_62_49

12. CO2 transporter via diffusion (CO2t)
   CO2 [extracellular space] <=> CO2 [cytosol]
   Genes: k141_98_337 (can also be spontaneous)

13. L cysteine reversible transport via proton symport (CYSt2r)
   L-Cysteine [extracellular space] + H+ [extracellular space] => L-Cysteine [cytosol] + H+ [cytosol]
   Genes: k141_95_232

14. Cytidine transport in via sodium symport (CYTDt4)
   Cytidine [extracellular space] + Sodium [extracellular space] => Cytidine [cytosol] + Sodium [cytosol]
   Genes: k141_68_69 or k141_87_30

15. Deoxyadenosine transport in via proton symport (DADNt2)
   Deoxyadenosine [extracellular space] + H+ [extracellular space] => Deoxyadenosine [cytosol] + H+ [cytosol]
   Genes: k141_68_69 or k141_87_30

16. Deoxycytidine transport in via proton symport (DCYTt2)
   Deoxycytidine [extracellular space] + H+ [extracellular space] => Deoxycytidine [cytosol] + H+ [cytosol]
   Genes: k141_68_69 or k141_87_30

17. Deoxyguanosine transport in via proton symport (DGSNt2)
   Deoxyguanosine [extracellular space] + H+ [extracellular space] => Deoxyguanosine [cytosol] + H+ [cytosol]
   Genes: k141_87_30

18. Deoxyinosine transport in via proton symport (DINSt2)
   Deoxyinosine [extracellular space] + H+ [extracellular space] => Deoxyinosine [cytosol] + H+ [cytosol]
   Genes: k141_87_30

19. Deoxyribose transport via ABC system (DRIBabc)
   ATP [cytosol] + Deoxyribose [extracellular space] + H2O [cytosol] => ADP [cytosol] + Deoxyribose [cytosol] + H+ [cytosol] + Phosphate [cytosol]
   Genes: k141_48_214 or (k141_48_214 and k141_48_215 and k141_48_216 and k141_48_217)

20. Deoxyuridine transport in via proton symport (DURIt2)
   Deoxyuridine [extracellular space] + H+ [extracellular space] => Deoxyuridine [cytosol] + H+ [cytosol]
   Genes: k141_68_69 or k141_87_30

21. D lactate transport via proton symport (D_LACt2)
   H+ [extracellular space] + D-Lactate [extracellular space] => H+ [cytosol] + D-Lactate [cytosol]
   Genes: k141_102_35

22. Ethanolamine transport via diffusion  extracellular (ETHAt)
   Ethanolamine [extracellular space] <=> Ethanolamine [cytosol]
   Genes: k141_87_71

23. Iron  II  transport (FE2t)
   Fe2+ [extracellular space] => Fe2+ [cytosol]
   Genes: k141_20_52 or k141_39_117 or k141_39_12 or k141_59_56

24. Transport of N-Formimidoyl-L-Glutamate (FORGLUt)
   N-Formimidoyl-L-glutamate [cytosol] <=> N-Formimidoyl-L-glutamate [extracellular space]

25. Formate transport via diffusion (FORt)
   Formate [cytosol] => Formate [extracellular space]
   Genes: k141_98_370

26. Fructose transport via PEP:Pyr PTS (f6p generating) (FRUpts2)
   D-Fructose [extracellular space] + Phosphoenolpyruvate [cytosol] => D-Fructose 6-phosphate [cytosol] + Pyruvate [cytosol]
   Genes: k141_62_39 or k141_68_66 or (k141_100_137 and k141_95_315) or (k141_100_139 and k141_68_66) or (k141_59_20 and k141_59_21) or (k141_100_136 and k141_51_130 and k141_95_315) or (k141_100_137 and k141_51_131 and k141_95_315) or (k141_100_137 and k141_51_131 and k141_95_313 and k141_95_315)

27. Fumarate transport via proton symport (2 H) (FUMt2_2)
   Fumarate [extracellular space] + 2 H+ [extracellular space] => Fumarate [cytosol] + 2 H+ [cytosol]
   Genes: k141_14_12

28. D-glucose transport in via proton symport (GLCt2)
   D-Glucose [extracellular space] + H+ [extracellular space] => D-Glucose [cytosol] + H+ [cytosol]
   Genes: k141_48_150 or k141_64_175

29. L glutamine reversible transport via proton symport (GLNt2r)
   L-Glutamine [extracellular space] + H+ [extracellular space] => L-Glutamine [cytosol] + H+ [cytosol]
   Genes: k141_68_76

30. Glyceraldehyde facilitated diffusion (GLYALDt)
   D-Glyceraldehyde [extracellular space] <=> D-Glyceraldehyde [cytosol]
   Genes: k141_59_44 or k141_98_337

31. Glycolate transport via proton symport, reversible (GLYCLTt2r)
   Glycolate [extracellular space] + H+ [extracellular space] => Glycolate [cytosol] + H+ [cytosol]
   Genes: k141_102_35 or k141_48_65

32. Glycerol transport via channel (GLYCt)
   Glycerol [cytosol] <=> Glycerol [extracellular space]
   Genes: k141_59_44 or k141_98_337

33. Glycine reversible transport via proton symport (GLYt2r)
   Glycine [extracellular space] + H+ [extracellular space] => Glycine [cytosol] + H+ [cytosol]
   Genes: k141_111_88 or k141_20_71 or k141_68_76 or k141_89_39

34. Glycine transport via sodium symport (GLYt4)
   Glycine [extracellular space] + Sodium [extracellular space] => Glycine [cytosol] + Sodium [cytosol]
   Genes: k141_111_88

35. Guanine transport (GUAt)
   Guanine [extracellular space] <=> Guanine [cytosol]
   Genes: k141_115_31

36. Guanine reversible transport via proton symport (GUAt2r)
   Guanine [extracellular space] + H+ [extracellular space] => Guanine [cytosol] + H+ [cytosol]
   Genes: k141_48_135 or k141_48_180

37. H2O transport via diffusion (H2Ot)
   H2O [extracellular space] <=> H2O [cytosol]
   Genes: k141_48_150 or k141_59_44 or k141_98_337 (can also be spontaneous)

38. Hypoxanthine reversible transport via proton symport (HXANt2r)
   H+ [extracellular space] + Hypoxanthine [extracellular space] => H+ [cytosol] + Hypoxanthine [cytosol]
   Genes: k141_48_135 or k141_48_180

39. L lysine reversible transport via proton symport (LYSt2r)
   H+ [extracellular space] + L-Lysine [extracellular space] => H+ [cytosol] + L-Lysine [cytosol]
   Genes: k141_68_76

40. LYStiDF (LYSt5r)
   L-Lysine [extracellular space] <=> L-Lysine [cytosol]
   Genes: k141_115_15 or k141_68_76

41. L lactate reversible transport via proton symport (L_LACt2r)
   H+ [extracellular space] + L-Lactate [extracellular space] => H+ [cytosol] + L-Lactate [cytosol]
   Genes: k141_102_35 or k141_48_65 or k141_95_25

42. Maltotetraose transport via ABC system (MALTTTRabc), EC 3.6.3
   ATP [cytosol] + H2O [cytosol] + Maltotetraose [extracellular space] => ADP [cytosol] + H+ [cytosol] + Maltotetraose [cytosol] + Phosphate [cytosol]
   Genes: k141_51_115 and k141_51_116 and k141_51_117

43. Maltose transport in via proton symport (MALTt2)
   H+ [extracellular space] + Maltose [extracellular space] => H+ [cytosol] + Maltose [cytosol]
   Genes: k141_111_127

44. Malate transport via proton symport (2 H) (MALt2_2)
   2 H+ [extracellular space] + L-Malate [extracellular space] => 2 H+ [cytosol] + L-Malate [cytosol]
   Genes: k141_14_12

45. D mannose transport in via proton symport (MANt2)
   H+ [extracellular space] + D-Mannose [extracellular space] => H+ [cytosol] + D-Mannose [cytosol]
   Genes: k141_111_127 or k141_64_26

46. Sodium transport (uniport) (NAt)
   Sodium [extracellular space] => Sodium [cytosol]
   Genes: k141_48_150 or k141_51_71

47. Sodium proton antiporter  HNA is 11 (NAt3_1)
   H+ [extracellular space] + Sodium [cytosol] => H+ [cytosol] + Sodium [extracellular space]
   Genes: k141_111_100 or k141_111_37 or k141_115_26 or k141_51_71 or k141_55_79

48. Ammonia reversible transport (NH4t)
   Ammonium [extracellular space] <=> Ammonium [cytosol]
   Genes: k141_115_52 or k141_59_44

49. Nmntp (NMNTP)
   H+ [extracellular space] + NMN [extracellular space] => H+ [cytosol] + NMN [cytosol]
   Genes: k141_98_214

50. Heme transport (PHEMEt)
   Protoheme [extracellular space] <=> Protoheme [cytosol]

51. Phosphate reversible transport via symport (PIt2r)
   H+ [extracellular space] + Phosphate [extracellular space] => H+ [cytosol] + Phosphate [cytosol]
   Genes: k141_102_55 or k141_64_209

52. Pantothenate reversible transport via proton symport (PNTOt2)
   H+ [extracellular space] + (R)-Pantothenate [extracellular space] => H+ [cytosol] + (R)-Pantothenate [cytosol]
   Genes: k141_51_67

53. L proline reversible transport via proton symport (PROt2r)
   H+ [extracellular space] + L-Proline [extracellular space] => H+ [cytosol] + L-Proline [cytosol]
   Genes: k141_100_255 or k141_115_101 or k141_14_7 or k141_51_17 or k141_59_92 or k141_98_521

54. Na+/Proline-L symporter (PROt4)
   Sodium [extracellular space] + L-Proline [extracellular space] => Sodium [cytosol] + L-Proline [cytosol]
   Genes: k141_98_521

55. Pyruvate transport in via proton symport (PYRt2)
   H+ [extracellular space] + Pyruvate [extracellular space] => H+ [cytosol] + Pyruvate [cytosol]
   Genes: k141_59_92

56. Spermidine transport in via proton antiport (SPMDt3i)
   H+ [extracellular space] + Spermidine [cytosol] => H+ [cytosol] + Spermidine [extracellular space]
   Genes: k141_98_943

57. Succinate transport via proton symport (SUCCt2r)
   H+ [extracellular space] + Succinate [extracellular space] => H+ [cytosol] + Succinate [cytosol]
   Genes: k141_14_12 or k141_89_114 or k141_98_233

58. Thymidine transport in via sodium symport (THMDt4)
   Sodium [extracellular space] + Thymidine [extracellular space] => Sodium [cytosol] + Thymidine [cytosol]
   Genes: k141_68_69 or k141_87_30

59. Thymine reversible transport via facilated diffusion (THYMt)
   Thymine [extracellular space] <=> Thymine [cytosol]
   Genes: k141_115_31

60. Uracil transport via facilated diffusion (URAt)
   Uracil [extracellular space] <=> Uracil [cytosol]
   Genes: k141_115_31 or k141_87_106

61. Urea transport via facilitate diffusion (UREAt)
   Urea [extracellular space] <=> Urea [cytosol]
   Genes: k141_48_150 or k141_59_44 or k141_98_337

62. Uridine transport in via proton symport (URIt2)
   H+ [extracellular space] + Uridine [extracellular space] => H+ [cytosol] + Uridine [cytosol]
   Genes: k141_68_69 or k141_87_30

63. D xylose reversible transport (XYLt)
   D-Xylose [extracellular space] <=> D-Xylose [cytosol]
   Genes: k141_48_125 or (k141_51_132 and k141_95_313 and k141_95_315)

64. Major Facilitator(MFS) TCDB:2.A.1.44.1 (r2535)
   L-Homoserine [extracellular space] <=> L-Homoserine [cytosol]

65. Ornithine transport via diffusion (ORNt)
   Ornithine [extracellular space] <=> Ornithine [cytosol]
   Genes: k141_115_15

66. Putrescine/ornithine antiporter (PTRCORNt7)
   Ornithine [cytosol] + Putrescine [extracellular space] <=> Ornithine [extracellular space] + Putrescine [cytosol]
   Genes: k141_89_111

67. Orntithine reversible transport in via proton symport (ORNt2r)
   H+ [extracellular space] + Ornithine [extracellular space] => H+ [cytosol] + Ornithine [cytosol]
   Genes: k141_68_76